Homologous recombination - Actinobacillus suis H91-0380
KEGG pathway asi03440
Organism: Actinobacillus suis H91-0380 (Prokaryotes > Bacteria > other Gammaproteobacteria > Actinobacillus)
Genes are placed on KEGG's reference pathway by orthology. The organism may not use every step.
Class: Genetic Information Processing > Replication and repair

[Genes]
* ASU2_03000: single-stranded-DNA-specific exonuclease RecJ [K07462; EC 3.1.-.-]
* ASU2_04520: single-stranded DNA-binding protein [K03111]
* recF (ASU2_00015): recombination protein F [K03629]
* recO (ASU2_04365): DNA repair protein RecO [K03584]
* recR (ASU2_06810): recombination protein RecR [K06187]
* recA (ASU2_06200): recombinase A [K03553]
* ASU2_04500: DNA polymerase I [K02335; EC 2.7.7.7]
* ruvA (ASU2_05665): Holliday junction DNA helicase RuvA [K03550]
* ruvB (ASU2_05660): Holliday junction DNA helicase RuvB [K03551; EC 5.6.2.4]
* ruvC (ASU2_00960): Holliday junction resolvase [K01159; EC 3.1.21.10]
* ASU2_08195: ATP-dependent DNA helicase RecG [K03655; EC 5.6.2.4]
* ASU2_02340: exodeoxyribonuclease V subunit beta [K03582; EC 3.1.11.5]
* ASU2_08055: exodeoxyribonuclease V subunit gamma [K03583; EC 3.1.11.5]
* ASU2_01305: exodeoxyribonuclease V subunit alpha [K03581; EC 3.1.11.5]
* dnaE (ASU2_05870): DNA polymerase III subunit alpha [K02337; EC 2.7.7.7]
* ASU2_00010: DNA polymerase III subunit beta [K02338; EC 2.7.7.7]
* ASU2_01365: DNA polymerase III subunits gamma and tau [K02343; EC 2.7.7.7]
* holA (ASU2_05015): DNA polymerase III subunit delta [K02340; EC 2.7.7.7]
* ASU2_08285: DNA polymerase III subunit delta' [K02341; EC 2.7.7.7]
* ASU2_00355: DNA polymerase III subunit epsilon [K02342; EC 2.7.7.7]
* ASU2_10495: DNA polymerase III subunit chi [K02339; EC 2.7.7.7]
* ASU2_11130: DNA polymerase III subunit psi [K02344; EC 2.7.7.7]
* ASU2_01170: primosome assembly protein PriA [K04066; EC 5.6.2.4]
* ASU2_00850: primosomal replication protein N [K02686]
